A KEGG organism pathway
Organism: Leptolyngbya sp. O-77 (Prokaryotes > Bacteria > Cyanobacteriota > Leptolyngbya)
The steps and any description are KEGG's general ones. This genome's genes are matched to them by orthology.

Reaction sequence 1:
1) CO2 + D-Ribulose 1,5-bisphosphate => 3-Phospho-D-glycerate. D-Ribulose 1,5-bisphosphate + CO2 + H2O <=> 2 3-Phospho-D-glycerate (R00024, EC 4.1.1.39). Catalysed by ribulose-bisphosphate carboxylase large chain: cbbL (O77CONTIG1_01322); ribulose-bisphosphate carboxylase small chain: cbbS (O77CONTIG1_01324).
2) 3-Phospho-D-glycerate => 3-Phospho-D-glyceroyl phosphate. ATP + 3-Phospho-D-glycerate <=> ADP + 3-Phospho-D-glyceroyl phosphate (R01512, EC 2.7.2.3). Catalysed by phosphoglycerate kinase: pgk (O77CONTIG1_02705).
3) 3-Phospho-D-glyceroyl phosphate => D-Glyceraldehyde 3-phosphate. D-Glyceraldehyde 3-phosphate + Orthophosphate + NAD+ <=> 3-Phospho-D-glyceroyl phosphate + NADH + H+ (R01061, EC 1.2.1.12, 1.2.1.59). Catalysed by glyceraldehyde 3-phosphate dehydrogenase (phosphorylating): gap1 (O77CONTIG1_00232); glyceraldehyde-3-phosphate dehydrogenase (NAD(P)+) (phosphorylating): gap2 (O77CONTIG1_02614). Alternatively: D-Glyceraldehyde 3-phosphate + Orthophosphate + NADP+ <=> 3-Phospho-D-glyceroyl phosphate + NADPH + H+ (R01063, EC 1.2.1.59). Catalysed by glyceraldehyde-3-phosphate dehydrogenase (NAD(P)+) (phosphorylating): gap2.
4) D-Glyceraldehyde 3-phosphate <=> Glycerone phosphate (R01015, EC 5.3.1.1). Catalysed by triosephosphate isomerase (TIM): tpiA (O77CONTIG1_02882).
5) D-Glyceraldehyde 3-phosphate + Glycerone phosphate => D-Fructose 1,6-bisphosphate. D-Fructose 1,6-bisphosphate <=> Glycerone phosphate + D-Glyceraldehyde 3-phosphate (R01068, EC 4.1.2.13). Catalysed by fructose-bisphosphate aldolase, class II: fda (O77CONTIG1_00555).
6) D-Fructose 1,6-bisphosphate => D-Fructose 6-phosphate. D-Fructose 1,6-bisphosphate + H2O <=> D-Fructose 6-phosphate + Orthophosphate (R00762, EC 3.1.3.11). Catalysed by fructose-1,6-bisphosphatase I: fbp_2 (O77CONTIG1_02567); fructose-1,6-bisphosphatase II / sedoheptulose-1,7-bisphosphatase: O77CONTIG1_03755.
7) D-Fructose 6-phosphate + D-Glyceraldehyde 3-phosphate <=> D-Erythrose 4-phosphate + D-Xylulose 5-phosphate (R01067, EC 2.2.1.1). Catalysed by transketolase: tkt (O77CONTIG1_03492).
8) D-Erythrose 4-phosphate + Glycerone phosphate => Sedoheptulose 1,7-bisphosphate. Sedoheptulose 1,7-bisphosphate <=> Glycerone phosphate + D-Erythrose 4-phosphate (R01829, EC 4.1.2.13). Catalysed by fructose-bisphosphate aldolase, class II: fda.
9) From the product of step 7: D-Erythrose 4-phosphate + D-Fructose 6-phosphate => Sedoheptulose 7-phosphate + D-Glyceraldehyde 3-phosphate. Sedoheptulose 7-phosphate + D-Glyceraldehyde 3-phosphate <=> D-Erythrose 4-phosphate + D-Fructose 6-phosphate (R08575, EC 2.2.1.2). Catalysed by transaldolase: tal (O77CONTIG1_02706).
10) From the product of step 8: Sedoheptulose 1,7-bisphosphate => Sedoheptulose 7-phosphate. Sedoheptulose 1,7-bisphosphate + H2O <=> Sedoheptulose 7-phosphate + Orthophosphate (R01845, EC 3.1.3.11, 3.1.3.37). Catalysed by fructose-1,6-bisphosphatase II / sedoheptulose-1,7-bisphosphatase: O77CONTIG1_03755.
11) Sedoheptulose 7-phosphate + D-Glyceraldehyde 3-phosphate <=> D-Ribose 5-phosphate + D-Xylulose 5-phosphate (R01641, EC 2.2.1.1). Catalysed by transketolase: tkt.
12) D-Ribose 5-phosphate <=> D-Ribulose 5-phosphate (R01056, EC 5.3.1.6). Catalysed by ribose 5-phosphate isomerase A: rpiA (O77CONTIG1_03127).
13) From the product of step 11: D-Xylulose 5-phosphate => D-Ribulose 5-phosphate. D-Ribulose 5-phosphate <=> D-Xylulose 5-phosphate (R01529, EC 5.1.3.1). Catalysed by ribulose-phosphate 3-epimerase: rpe (O77CONTIG1_00829).
14) D-Ribulose 5-phosphate => D-Ribulose 1,5-bisphosphate. ATP + D-Ribulose 5-phosphate <=> ADP + D-Ribulose 1,5-bisphosphate (R01523, EC 2.7.1.19). Catalysed by phosphoribulokinase: prk_1 (O77CONTIG1_01931), prk_2 (O77CONTIG1_02037).

Reaction sequence 2:
1) Phosphoenolpyruvate + CO2 => Oxaloacetate. Orthophosphate + Oxaloacetate <=> H2O + Phosphoenolpyruvate + CO2 (R00345, EC 4.1.1.31). Catalysed by phosphoenolpyruvate carboxylase: ppc (O77CONTIG1_00648).
2) Oxaloacetate => (S)-Malate. (S)-Malate + NAD+ <=> Oxaloacetate + NADH + H+ (R00342, EC 1.1.1.37). Catalysed by malate dehydrogenase: mdh (O77CONTIG1_04010).

Compounds on the reference map, across all species:
H2O; CO2; Pyruvate; Oxaloacetate; L-Alanine; L-Aspartate; Phosphoenolpyruvate; D-Fructose 6-phosphate; Glycerone phosphate; D-Ribose 5-phosphate; D-Glyceraldehyde 3-phosphate; (S)-Malate; 3-Phospho-D-glycerate; D-Ribulose 5-phosphate; D-Xylulose 5-phosphate; 3-Phospho-D-glyceroyl phosphate; D-Erythrose 4-phosphate; D-Fructose 1,6-bisphosphate; Sedoheptulose 1,7-bisphosphate; D-Ribulose 1,5-bisphosphate; Sedoheptulose 7-phosphate

This pathway is Carbon fixation in photosynthetic organisms - Leptolyngbya sp. O-77.
KEGG pathway let00710
Class: Metabolism > Energy metabolism

Modules complete in this genome:
CAM (Crassulacean acid metabolism), dark (M00168)
Reductive pentose phosphate cycle (Calvin cycle) (M00165)

Related pathways:
Glycolysis / Gluconeogenesis; Phenylalanine, tyrosine and tryptophan biosynthesis; Glyoxylate and dicarboxylate metabolism; Other carbon fixation pathways
